beta-Lactam resistance - Rhizobium sp. ACO-34A
KEGG pathway rhia01501
Organism: Rhizobium sp. ACO-34A (Prokaryotes > Bacteria > Alphaproteobacteria > Rhizobium)
Derived from the reference map by orthology, which does not show that the pathway is active here.
Only part of this genome's gene assignments is listed here.
Class: Human Diseases > Drug resistance: antimicrobial

Interactions and regulation (reference wiring, genes placed by orthology)
  Key: -> activation, -| inhibition, => induced expression, =| repressed expression, --- binding, -+- dissociation, ..> indirect effect, -/- lost interaction, ... state change.
  beta-Lactam antibiotics -| ACO34A_22710 [acrA]/ACO34A_26985 [acrA]
  beta-Lactam antibiotics -> ACO34A_28325 [oppA] group (ACO34A_28325 [oppA], ACO34A_28330 [oppB], ACO34A_28335 [oppC], ACO34A_28340 [oppF], ACO34A_19285 [oppD]) (indirect effect)

Genes
  ACO34A_22710: hypothetical protein [K03585]
  ACO34A_26985: hypothetical protein [K03585]
  ACO34A_28340: oligopeptide transport system ATP-binding protein [K10823, K15583]
  ACO34A_28325: oligopeptide transport system substrate-binding protein [K15580]
  ACO34A_28330: oligopeptide transport system permease protein [K15581]
  ACO34A_28335: oligopeptide transport system permease protein [K15582]
  ACO34A_19285: oligopeptide transport system ATP-binding protein [K15583]
